One subsystem of aerobic_state (tracykuper/mimics), a genome-scale metabolic model of Pseudomonas aeruginosa UCBPP-PA14: 8 reactions and 7 genes.

reaction | equation | compartment | EC | gene rule | PMID
2-dehydropantoate 2-reductase | NADP + Pantoate => NADPH + H+ + 2-Dehydropantoate | default | 1.1.1.169 | apbA [PA14_57160] | -
3-methyl-2-oxobutanoate hydroxymethyltransferase | Tetrahydrofolate + 2-Dehydropantoate => H2O + 3-Methyl-2-oxobutanoate + 5-10-Methylenetetrahydrofolate | default | 2.1.2.11 | panB [PA14_62580] | -
Pantothenate synthase | ATP + beta-Alanine + Pantoate <=> PPi + AMP + PAN + H+ | default | 6.3.2.1 | panC [PA14_62590] | -
Pantothenate kinase | ATP + PAN => ADP + 4-phosphopantothenate | default | 2.7.1.33 | PA14_08630 | -
phosphopantothenate-cysteine ligase | CTP + L-Cysteine + 4-phosphopantothenate <=> PPi + CMP + (R)-4'-Phosphopantothenoyl-L-cysteine + H+ | default | 6.3.2.5 | coaC [PA14_70240] | -
Phosphopantothenoylcysteine decarboxylase | H+ + (R)-4'-Phosphopantothenoyl-L-cysteine <=> CO2 + Phosphopantetheine | default | 4.1.1.36 | coaC [PA14_70240] | -
Pantetheine-phosphate adenylyltransferase | ATP + Phosphopantetheine => PPi + Dephospho-CoA | default | 2.7.7.3 | coaD [PA14_04760] | -
Dephospho-CoA kinase | ATP + Dephospho-CoA <=> ADP + CoA + H+ | default | 2.7.1.24 | coaE [PA14_58780] | -

Genes: apbA, coaD, PA14_08630, coaE, panB, panC, coaC

Subsystem: Pantothenate and CoA biosynthesis